SGB_006 (petemeng/metagenomics-best-practices): CDP-diacylglycerol biosynthesis I
Organism: an organism or community that the file does not name
51 reactions and 5 genes.

reaction | equation | compartment | EC | gene rule | PMID
rxn00611_c0: sn-Glycerol-3-phosphate:NAD+ 2-oxidoreductase | H+ + NADH + Glycerone-phosphate → NAD + Glycerol-3-phosphate | cytosol | 1.1.1.94 | SGB_006__k141_2477_5 | -
rxn07173_c0: Acyl-CoA:sn-glycerol-3-phosphate 2-O-acyltransferase | Glycerol-3-phosphate + Acyl-CoA → CoA + 2-Acyl-sn-glycerol 3-phosphate | cytosol | 2.3.1.15 | SGB_006__k141_19924_9 | -
rxn06141_c0: Acyl-CoA:2-acyl-sn-glycerol-3-phosphate O-acyltransferase | Acyl-CoA + 2-Acyl-sn-glycerol 3-phosphate → H+ + CoA + 1,2-diacyl-sn-glycerol 3-phosphate | cytosol | 2.3.1.51 | SGB_006__k141_11221_6 or SGB_006__k141_8964_13 | -
rxn06043_c0: CTP:phosphatidate cytidyltransferase | CTP + 1,2-diacyl-sn-glycerol 3-phosphate ⇌ PPi + H+ + CDP-diacylglycerol | cytosol | 2.7.7.41 | SGB_006__k141_38720_19 | -
rxn08546_c0: glycerol-3-phosphate acyltransferase (C12:0) | Glycerol-3-phosphate + Dodecanoyl-ACP → ACP + 1-dodecanoyl-sn-glycerol 3-phosphate | cytosol | 2.3.1.15 | SGB_006__k141_19924_9 | -
rxn08084_c0: 1-tetradecanoyl-sn-glycerol 3-phosphate O-acyltransferase (n-C14:0) | H+ + Myristoyl-ACP + 1-tetradecanoyl-sn-glycerol 3-phosphate ⇌ ACP + 1,2-ditetradecanoyl-sn-glycerol 3-phosphate | cytosol | 2.3.1.51 | SGB_006__k141_11221_6 or SGB_006__k141_8964_13 | -
rxn08547_c0: glycerol-3-phosphate acyltransferase (C14:0) | Glycerol-3-phosphate + Myristoyl-ACP ⇌ ACP + 1-tetradecanoyl-sn-glycerol 3-phosphate | cytosol | 2.3.1.15 | SGB_006__k141_19924_9 | -
rxn10212_c0: myristoyl-1-acylglycerol-3-phosphate O-acyltransferase | H+ + Myristoyl-CoA + 1-tetradecanoyl-sn-glycerol 3-phosphate → CoA + 1,2-ditetradecanoyl-sn-glycerol 3-phosphate | cytosol | 2.3.1.51 | SGB_006__k141_11221_6 or SGB_006__k141_8964_13 | -
rxn08307_c0: CDP-diacylglycerol synthetase (n-C14:0) | CTP + 1,2-ditetradecanoyl-sn-glycerol 3-phosphate → PPi + H+ + CDP-1,2-ditetradecanoylglycerol | cytosol | 2.7.7.41 | SGB_006__k141_38720_19 | -
rxn08083_c0: 1-tetradecanoyl-sn-glycerol 3-phosphate O-acyltransferase (n-C12:0) | H+ + Dodecanoyl-ACP + 1-dodecanoyl-sn-glycerol 3-phosphate → ACP + 1,2-didodecanoyl-sn-glycerol 3-phosphate | cytosol | 2.3.1.51 | SGB_006__k141_11221_6 or SGB_006__k141_8964_13 | -
rxn08306_c0: CDP-diacylglycerol synthetase (n-C12:0) | CTP + 1,2-didodecanoyl-sn-glycerol 3-phosphate → PPi + H+ + CDP-1,2-didodecanoylglycerol | cytosol | 2.7.7.41 | SGB_006__k141_38720_19 | -
rxn08548_c0: glycerol-3-phosphate acyltransferase (C14:1) | H+ + Glycerol-3-phosphate + Tetradecenoyl-ACP → ACP + 1-tetradec-7-enoyl-sn-glycerol 3-phosphate | cytosol | 2.3.1.15 | SGB_006__k141_19924_9 | -
rxn08085_c0: 1-tetradec-7-enoyl-sn-glycerol 3-phosphate O-acyltransferase (n-C14:1) | Tetradecenoyl-ACP + 1-tetradec-7-enoyl-sn-glycerol 3-phosphate → ACP + 1,2-ditetradec-7-enoyl-sn-glycerol 3-phosphate | cytosol | 2.3.1.51 | SGB_006__k141_11221_6 or SGB_006__k141_8964_13 | -
rxn08308_c0: CDP-diacylglycerol synthetase (n-C14:1) | CTP + 1,2-ditetradec-7-enoyl-sn-glycerol 3-phosphate → PPi + H+ + CDP-1,2-ditetradec-7-enoylglycerol | cytosol | 2.7.7.41 | SGB_006__k141_38720_19 | -
rxn08549_c0: glycerol-3-phosphate acyltransferase (C16:0) | H+ + Glycerol-3-phosphate + Palmitoyl-ACP → ACP + 1-hexadecanoyl-sn-glycerol 3-phosphate | cytosol | 2.3.1.15 | SGB_006__k141_19924_9 | -
rxn08086_c0: 1-hexadecanoyl-sn-glycerol 3-phosphate O-acyltransferase (n-C16:0) | Palmitoyl-ACP + 1-hexadecanoyl-sn-glycerol 3-phosphate → ACP + 1,2-dihexadecanoyl-sn-glycerol 3-phosphate | cytosol | 2.3.1.51 | SGB_006__k141_11221_6 or SGB_006__k141_8964_13 | -
rxn08309_c0: CDP-diacylglycerol synthetase (n-C16:0) | CTP + 1,2-dihexadecanoyl-sn-glycerol 3-phosphate → PPi + H+ + CDP-1,2-dihexadecanoylglycerol | cytosol | 2.7.7.41 | SGB_006__k141_38720_19 | -
rxn10202_c0: glycerol-3-phosphate: acyl-coa acyltransferase (16:0) | CoA + 1-hexadecanoyl-sn-glycerol 3-phosphate → H+ + Glycerol-3-phosphate + Palmitoyl-CoA | cytosol | 2.3.1.15 | SGB_006__k141_19924_9 | -
rxn08550_c0: glycerol-3-phosphate acyltransferase (C16:1) | H+ + Glycerol-3-phosphate + Hexadecenoyl-ACP → ACP + 1-hexadec-9-enoyl-sn-glycerol 3-phosphate | cytosol | 2.3.1.15 | SGB_006__k141_19924_9 | -
rxn08087_c0: 1-hexadec-7-enoyl-sn-glycerol 3-phosphate O-acyltransferase (n-C16:1) | Hexadecenoyl-ACP + 1-hexadec-9-enoyl-sn-glycerol 3-phosphate → ACP + 1,2-dihexadec-9-enoyl-sn-glycerol 3-phosphate | cytosol | 2.3.1.51 | SGB_006__k141_11221_6 or SGB_006__k141_8964_13 | -
rxn08310_c0: CDP-diacylglycerol synthetase (n-C16:1) | CTP + 1,2-dihexadec-9-enoyl-sn-glycerol 3-phosphate → PPi + H+ + CDP-1,2-dihexadec-9-enoylglycerol | cytosol | 2.7.7.41 | SGB_006__k141_38720_19 | -
rxn08551_c0: glycerol-3-phosphate acyltransferase (C18:0) | Glycerol-3-phosphate + Octadecanoyl-ACP → ACP + 1-octadecanoyl-sn-glycerol 3-phosphate | cytosol | 2.3.1.15 | SGB_006__k141_19924_9 | -
rxn08088_c0: 1-octadecanoyl-sn-glycerol 3-phosphate O-acyltransferase (n-C18:0) | H+ + Octadecanoyl-ACP + 1-octadecanoyl-sn-glycerol 3-phosphate → ACP + 1,2-dioctadecanoyl-sn-glycerol 3-phosphate | cytosol | 2.3.1.51 | SGB_006__k141_11221_6 or SGB_006__k141_8964_13 | -
rxn08311_c0: CDP-diacylglycerol synthetase (n-C18:0) | CTP + 1,2-dioctadecanoyl-sn-glycerol 3-phosphate → PPi + H+ + CDP-1,2-dioctadecanoylglycerol | cytosol | 2.7.7.41 | SGB_006__k141_38720_19 | -
rxn10213_c0: stearoyl-1-acylglycerol-3-phosphate O-acyltransferase | H+ + strcoa + 1-octadecanoyl-sn-glycerol 3-phosphate → CoA + 1,2-dioctadecanoyl-sn-glycerol 3-phosphate | cytosol | 2.3.1.51 | SGB_006__k141_11221_6 or SGB_006__k141_8964_13 | -
rxn08552_c0: glycerol-3-phosphate acyltransferase (C18:1) | H+ + Glycerol-3-phosphate + Octadecenoyl-ACP → ACP + 1-octadec-11-enoyl-sn-glycerol 3-phosphate | cytosol | 2.3.1.15 | SGB_006__k141_19924_9 | -
rxn08089_c0: 1-octadec-7-enoyl-sn-glycerol 3-phosphate O-acyltransferase (n-C18:1) | Octadecenoyl-ACP + 1-octadec-11-enoyl-sn-glycerol 3-phosphate → ACP + 1,2-dioctadec-11-enoyl-sn-glycerol 3-phosphate | cytosol | 2.3.1.51 | SGB_006__k141_11221_6 or SGB_006__k141_8964_13 | -
rxn08312_c0: CDP-diacylglycerol synthetase (n-C18:1) | CTP + 1,2-dioctadec-11-enoyl-sn-glycerol 3-phosphate → PPi + H+ + CDP-1,2-dioctadec-11-enoylglycerol | cytosol | 2.7.7.41 | SGB_006__k141_38720_19 | -
rxn10203_c0: myristoyl-glycerol-3-phosphate O-acyltransferase | Glycerol-3-phosphate + Myristoyl-CoA → CoA + 1-tetradecanoyl-sn-glycerol 3-phosphate | cytosol | 2.3.1.15 | SGB_006__k141_19924_9 | -
rxn10204_c0: acyl-CoA:sn-glycerol-3-phosphate 1-O-acyltransferase | Glycerol-3-phosphate + strcoa → CoA + 1-octadecanoyl-sn-glycerol 3-phosphate | cytosol | 2.3.1.15 | SGB_006__k141_19924_9 | -
rxn10205_c0: isoheptadecanoyl-glycerol-3-phosphate O-acyltransferase | Glycerol-3-phosphate + fa11coa → CoA + 1-isoheptadecanoyl-sn-glycerol 3-phosphate | cytosol | 2.3.1.15 | SGB_006__k141_19924_9 | -
rxn10214_c0: isoheptadecanoyl-1-acylglycerol-3-phosphate O-acyltransferase | fa11coa + 1-isoheptadecanoyl-sn-glycerol 3-phosphate → H+ + CoA + 1,2-diisoheptadecanoyl-sn-glycerol 3-phosphate | cytosol | 2.3.1.51 | SGB_006__k141_11221_6 or SGB_006__k141_8964_13 | -
rxn10220_c0: isoheptadecanoyl-phosphatidate cytidylyltransferase | CTP + 1,2-diisoheptadecanoyl-sn-glycerol 3-phosphate ⇌ PPi + H+ + CDP-1,2-diisoheptadecanoylglycerol | cytosol | 2.7.7.41 | SGB_006__k141_38720_19 | -
rxn10206_c0: anteisoheptadecanoyl-glycerol-3-phosphate O-acyltransferase | Glycerol-3-phosphate + fa12coa → CoA + 1-anteisoheptadecanoyl-sn-glycerol 3-phosphate | cytosol | 2.3.1.15 | SGB_006__k141_19924_9 | -
rxn10215_c0: anteisoheptadecanoyl-1-acylglycerol-3-phosphate O-acyltransferase | fa12coa + 1-anteisoheptadecanoyl-sn-glycerol 3-phosphate → H+ + CoA + 1,2-dianteisoheptadecanoyl-sn-glycerol 3-phosphate | cytosol | 2.3.1.51 | SGB_006__k141_11221_6 or SGB_006__k141_8964_13 | -
rxn10221_c0: anteisoheptadecanoyl-phosphatidate cytidylyltransferase | CTP + 1,2-dianteisoheptadecanoyl-sn-glycerol 3-phosphate ⇌ PPi + H+ + CDP-1,2-dianteisoheptadecanoylglycerol | cytosol | 2.7.7.41 | SGB_006__k141_38720_19 | -
rxn10207_c0: isotetradecanoyl-glycerol-3-phosphate O-acyltransferase | Glycerol-3-phosphate + fa1coa → CoA + 1-isotetradecanoyl-sn-glycerol 3-phosphate | cytosol | 2.3.1.15 | SGB_006__k141_19924_9 | -
rxn10216_c0: isotetradecanoyl-1-acylglycerol-3-phosphate O-acyltransferase | fa1coa + 1-isotetradecanoyl-sn-glycerol 3-phosphate → H+ + CoA + 1,2-diisotetradecanoyl-sn-glycerol 3-phosphate | cytosol | 2.3.1.51 | SGB_006__k141_11221_6 or SGB_006__k141_8964_13 | -
rxn10222_c0: isotetradecanoyl-phosphatidate cytidylyltransferase | CTP + 1,2-diisotetradecanoyl-sn-glycerol 3-phosphate ⇌ PPi + H+ + CDP-1,2-diisotetradecanoylglycerol | cytosol | 2.7.7.41 | SGB_006__k141_38720_19 | -
rxn10208_c0: isopentadecanoyl-glycerol-3-phosphate O-acyltransferase | Glycerol-3-phosphate + fa3coa → CoA + 1-isopentadecanoyl-sn-glycerol 3-phosphate | cytosol | 2.3.1.15 | SGB_006__k141_19924_9 | -
rxn10217_c0: isopentadecanoyl-1-acylglycerol-3-phosphate O-acyltransferase | fa3coa + 1-isopentadecanoyl-sn-glycerol 3-phosphate → H+ + CoA + 1,2-diisopentadecanoyl-sn-glycerol 3-phosphate | cytosol | 2.3.1.51 | SGB_006__k141_11221_6 or SGB_006__k141_8964_13 | -
rxn10223_c0: isopentadecanoyl-phosphatidate cytidylyltransferase | CTP + 1,2-diisopentadecanoyl-sn-glycerol 3-phosphate ⇌ PPi + H+ + CDP-1,2-diisopentadecanoylglycerol | cytosol | 2.7.7.41 | SGB_006__k141_38720_19 | -
rxn10209_c0: anteisopentadecanoyl-glycerol-3-phosphate O-acyltransferase | Glycerol-3-phosphate + fa4coa → CoA + 1-anteisopentadecanoyl-sn-glycerol 3-phosphate | cytosol | 2.3.1.15 | SGB_006__k141_19924_9 | -
rxn10218_c0: anteisopentadecanoyl-1-acylglycerol-3-phosphate O-acyltransferase | fa4coa + 1-anteisopentadecanoyl-sn-glycerol 3-phosphate → H+ + CoA + 1,2-dianteisopentadecanoyl-sn-glycerol 3-phosphate | cytosol | 2.3.1.51 | SGB_006__k141_11221_6 or SGB_006__k141_8964_13 | -
rxn10224_c0: anteisopentadecanoyl-phosphatidate cytidylyltransferase | CTP + 1,2-dianteisopentadecanoyl-sn-glycerol 3-phosphate ⇌ PPi + H+ + CDP-1,2-dianteisopentadecanoylglycerol | cytosol | 2.7.7.41 | SGB_006__k141_38720_19 | -
rxn10210_c0: isohexadecanoyl-glycerol-3-phosphate O-acyltransferase | Glycerol-3-phosphate + fa6coa → CoA + 1-isohexadecanoyl-sn-glycerol 3-phosphate | cytosol | 2.3.1.15 | SGB_006__k141_19924_9 | -
rxn10219_c0: isohexadecanoyl-1-acylglycerol-3-phosphate O-acyltransferase | fa6coa + 1-isohexadecanoyl-sn-glycerol 3-phosphate → H+ + CoA + 1,2-diisohexadecanoyl-sn-glycerol 3-phosphate | cytosol | 2.3.1.51 | SGB_006__k141_11221_6 or SGB_006__k141_8964_13 | -
rxn10225_c0: isohexadecanoyl-phosphatidate cytidylyltransferase | CTP + 1,2-diisohexadecanoyl-sn-glycerol 3-phosphate ⇌ PPi + H+ + CDP-1,2-diisohexadecanoylglycerol | cytosol | 2.7.7.41 | SGB_006__k141_38720_19 | -
rxn10211_c0: palmitoyl-1-acylglycerol-3-phosphate O-acyltransferase | Palmitoyl-CoA + 1-hexadecanoyl-sn-glycerol 3-phosphate → CoA + 1,2-dihexadecanoyl-sn-glycerol 3-phosphate | cytosol | 2.3.1.51 | SGB_006__k141_11221_6 or SGB_006__k141_8964_13 | -
rxn00612_c0: sn-Glycerol-3-phosphate:NADP+ 2-oxidoreductase | H+ + NADPH + Glycerone-phosphate → NADP + Glycerol-3-phosphate | cytosol | 1.1.1.94 | SGB_006__k141_2477_5 | -
rxn10457_c0: CDP-2-O-(3'-hydroxy)geranyl-3-O-geranyl-sn-glycerol synthase | CTP + 2-O-(3’-hydroxy)geranyl-3-O-geranyl-sn-glycerol → PPi + CDP-2-O-(3’-hydroxy)geranyl-3-O-geranyl-sn-glycerol | cytosol | 2.7.7.41 | SGB_006__k141_38720_19 | -